Organism: Escherichia coli
Category: Metabolite Pathway / Metabolic

Description:
Phospholipids are membrane components in E. coli. The major phospholipids of E. coli are phosphatidylethanolamine, phosphatidylglycerol, and cardiolipin. All phospholipids contain sn-glycerol-3-phosphate esterified with fatty acids at the sn-1 and sn-2 positions. The reaction starts from a glycerone phosphate (dihydroxyacetone phosphate) produced in glycolysis. The glycerone phosphate is transformed into an sn-glycerol 3-phosphate (glycerol 3 phosphate) by NADPH-driven glycerol-3-phosphate dehydrogenase. sn-Glycerol 3-phosphate is transformed to a 1-acyl-sn-glycerol 3-phosphate (lysophosphatidic acid). This can be achieved by an sn-glycerol-3-phosphate acyltransferase that interacts either with a long-chain acyl-CoA or with an acyl-[acp]. The 1-acyl-sn-glycerol 3-phosphate is transformed into a 1,2-diacyl-sn-glycerol 3-phosphate (phosphatidic acid) through a 1-acylglycerol-3-phosphate O-acyltransferase. This compound is then converted into a CPD-diacylglycerol through a CTP phosphatidate cytididyltransferase. CPD-diacylglycerol can be transformed either into an L-1-phosphatidylserine or an L-1-phosphatidylglycerol-phosphate through a phosphatidylserine synthase or a phosphatidylglycerophosphate synthase, respectively. The L-1-phosphatidylserine transforms into L-1-phosphatidylethanolamine through a phosphatidylserine decarboxylase. On the other hand, L-1-phosphatidylglycerol-phosphate gets transformed into an L-1-phosphatidyl-glycerol through a phosphatidylglycerophosphatase. These 2 products combine to produce a cardiolipin and an ethanolamine. The L-1 phosphatidyl-glycerol can also interact with cardiolipin synthase resulting in a glycerol and a cardiolipin.

Proteins:
1-acyl-sn-glycerol-3-phosphate acyltransferase (plsC, P26647); Glycerol-3-phosphate dehydrogenase [NAD(P)+] (gpsA, P0A6S7); Phosphatidylglycerophosphatase A (pgpA, P18200); CDP-diacylglycerol--serine O-phosphatidyltransferase (pssA, P23830); Acyl carrier protein (acpP, P0A6A8); Glycerol-3-phosphate acyltransferase (plsB, P0A7A7); CDP-diacylglycerol--glycerol-3-phosphate 3-phosphatidyltransferase (pgsA, P0ABF8); cardiolipin synthase c (clsC, P75919); Phosphatidate cytidylyltransferase (cdsA, P0ABG1); Phosphatidylserine decarboxylase proenzyme (psd, P0A8K1); Phosphatidylglycerophosphatase B (pgpB, P0A924)

Metabolites:
CDP-DG(19:1(9Z)/18:1(9Z)); CL(16:1(9Z)/16:0/14:0/16:0); Carbon dioxide; Coenzyme A; Cytidine monophosphate; Cytidine triphosphate; DG(19:1(9Z)/18:1(9Z)/0:0); Dihydroxyacetone phosphate; Ethanolamine; Glycerol 3-phosphate; Hydrogen Ion; Hydrogen ion; L-Serine; LPA(18:1(9Z)/0:0); NADP; NADPH; Octadecenoyl-CoA (N-C18:1CoA); PE(14:0/16:1(9Z)); PG(16:0/16:0); PGP(16:0/16:0); PGP(18:1(9Z)/18:1(9Z)); PS(14:0/16:1(9Z)); PS(19:iso/18:1(9Z)); Phosphate; Pyrophosphate; Stearoyl-CoA; Water

Reactions:
1. Dihydroxyacetone phosphate + Hydrogen Ion + NADPH => NADP + Glycerol 3-phosphate; catalysed by glycerol-3-phosphate dehydrogenase (aerobic) (gpsA); EC 1.1.1.94
2. Acyl carrier protein (acpP) + Glycerol 3-phosphate => Acyl carrier protein (acpP) + LPA(18:1(9Z)/0:0); catalysed by Glycerol-3-phosphate acyltransferase (plsB)
3. LPA(18:1(9Z)/0:0) + Stearoyl-CoA => Coenzyme A + DG(19:1(9Z)/18:1(9Z)/0:0); catalysed by 1-acyl-sn-glycerol-3-phosphate acyltransferase (plsC)
4. Cytidine triphosphate + Hydrogen Ion + DG(19:1(9Z)/18:1(9Z)/0:0) => CDP-DG(19:1(9Z)/18:1(9Z)) + Pyrophosphate; catalysed by Phosphatidate cytidylyltransferase (cdsA)
5. CDP-DG(19:1(9Z)/18:1(9Z)) + Glycerol 3-phosphate => Cytidine monophosphate + Hydrogen Ion + PGP(18:1(9Z)/18:1(9Z)); catalysed by CDP-diacylglycerol--glycerol-3-phosphate 3-phosphatidyltransferase (pgsA)
6. CDP-DG(19:1(9Z)/18:1(9Z)) + L-Serine => Cytidine monophosphate + Hydrogen Ion + PS(19:iso/18:1(9Z)); catalysed by CDP-diacylglycerol--serine O-phosphatidyltransferase (pssA)
7. Acyl carrier protein (acpP) + LPA(18:1(9Z)/0:0) => Acyl carrier protein (acpP) + DG(19:1(9Z)/18:1(9Z)/0:0); catalysed by 1-acyl-sn-glycerol-3-phosphate acyltransferase (plsC)
8. Octadecenoyl-CoA (N-C18:1CoA) + Glycerol 3-phosphate => Coenzyme A + LPA(18:1(9Z)/0:0); catalysed by Glycerol-3-phosphate acyltransferase (plsB)
9. Hydrogen ion + PS(14:0/16:1(9Z)) => PE(14:0/16:1(9Z)) + Carbon dioxide; catalysed by Phosphatidylserine decarboxylase proenzyme (psd)
10. Water + PGP(16:0/16:0) => PG(16:0/16:0) + Phosphate; catalysed by phosphatidylglycerophosphatase (pgpB, pgpA)
11. PE(14:0/16:1(9Z)) + PG(16:0/16:0) => Ethanolamine + CL(16:1(9Z)/16:0/14:0/16:0); catalysed by cardiolipin synthase c (clsC)

Linked pathways:
glycolysis and pyruvate dehydrogenase (SMP00807)

References:
PMID 26443744, PMID 8041620, PMID 9278503, PMID 16738553, PMID 10074094, PMID 6251087, PMID 6997313, PMID 1557036, PMID 2995358, PMID 2002065, PMID 9205837, PMID 3042771, PMID 7610040, PMID 3003065, PMID 8195097, PMID 9097040, PMID 2846511, PMID 8940025

Pathway: Phospholipid Biosynthesis CL(16:1(9Z)/16:0/14:0/16:0) (SMP0001486, PW001471)